SRR9275136.asm1 (Gibbons-Lab/2021_microbiome_course_data): genome-scale metabolic model of an organism or community that the file does not name
File SRR9275136.asm1.xml.gz in the GitHub repository Gibbons-Lab/2021_microbiome_course_data.
Description: This model was built with CarveMe version 1.5.1

The model has 2057 reactions, 1318 metabolites and 539 genes. Metabolites by compartment: cytosol 873, extracellular space 232, periplasm 213.
The model file names no subsystems; reactions are grouped by the subsystem or pathway that their identifiers have in BiGG, VMH, KEGG or MetaCyc, so a group may be only a fragment of its pathway.

Subsystems (reactions, genes):
- Exchange and demand reactions: 231, 0
- Transport, Inner Membrane: 202, 104
- Transport: 166, 119
- Cofactor and Prosthetic Group Biosynthesis: 96, 67
- Alternate Carbon Metabolism: 93, 65
- Glycerophospholipid metabolism: 88, 9
- Nucleotide Salvage Pathway: 85, 40
- PHAs Metabolism: 68, 2
- Transport, Outer Membrane Porin: 67, 2
- Cell Envelope Biosynthesis: 46, 25
- Transport, extracellular: 46, 29
- Inorganic Ion Transport and Metabolism: 46, 46
- Amino Acid Metabolism: 41, 23
- Reactions with no subsystem: 38, 23
- Arginine and proline metabolism: 30, 19
- Purine and Pyrimidine Biosynthesis: 28, 31
- Methionine Metabolism: 27, 16
- Glycolysis / Gluconeogenesis: 24, 26
- Murein Recycling: 22, 9
- Fatty Acid Metabolism: 21, 8
- Transport, Outer Membrane: 20, 0
- Tyrosine, Tryptophan, and Phenylalanine Metabolism: 20, 22
- Valine, leucine, and isoleucine metabolism: 18, 16
- Cofactor and Prosthetic Group Metabolism: 17, 14
- Threonine and Lysine Metabolism: 15, 18
- Butanoate metabolism: 14, 10
- Oxidative Phosphorylation: 14, 16
- Pentose phosphate pathway: 14, 13
- Cysteine Metabolism: 13, 12
- Amino acids and related molecules: 13, 9
- Citric Acid Cycle: 13, 13
- Histidine metabolism: 13, 11
- Starch and sucrose metabolism: 13, 13
- Folate Metabolism: 13, 11
- Pyruvate metabolism: 12, 15
- Nucleotide Metabolism: 12, 10
- Purine metabolism: 12, 8
- ATP-driven transport: 12, 17
- Glycine and Serine Metabolism: 10, 14
- Xenobiotic tolerance: 10, 1
- Alternate Carbon and Nitrogen source, Amines and Polyamines Metabolism: 9, 1
- Polyprenyl Metabolism: 8, 3
- Glutamate metabolism: 8, 15
- Metabolite Repair: 8, 2
- Alanine and Aspartate Metabolism: 7, 11
- Glycine, serine and threonine metabolism: 7, 6
- Fatty acid activation: 7, 5
- Lipid Metabolism: 7, 3
- Transport, ABC system: 6, 12
- Carbohydrates and related molecules: 6, 4
- Pentose and glucuronate interconversions: 6, 3
- Murein Biosynthesis: 6, 5
- Nitrogen metabolism: 6, 5
- Secondary transporters: 6, 4
- Iron uptake and metabolism: 6, 3
- Fructose and mannose metabolism: 5, 3
- Membrane Lipid Metabolism: 5, 3
- Redox Metabolism: 5, 3
- Aromatic Compound degradation: 5, 3
- Folate biosynthesis: 5, 3
- Valine, leucine and isoleucine degradation: 5, 3
- Thiamine metabolism: 5, 3
- Aromatic Compounds Degradation, B Ketoadipate pathway: 4, 1
- Lysine metabolism: 4, 3
- Transport of unknown mechanism: 4, 1
- Sulfur metabolism: 4, 0
- Methylglyoxal Metabolism: 4, 7
- Pyrimidine metabolism: 4, 3
- Glyoxylate and dicarboxylate metabolism: 4, 3
- Glyoxylate Metabolism: 4, 2
- Sterol Biosynthesis: 4, 1
- Fatty acid synthesis: 4, 1
- Xylan Metabolism: 4, 2
- Vitamins and Cofactor Biosynthesis: 4, 2
- Anaplerotic Reactions: 4, 4
- Central Metabolism: 3, 4
- Amino acid metabolism: Valine, Leucine and Isoleucine biosynthesis: 3, 3
- Lysine biosynthesis: 3, 2
- Purine metabolism (De novo): 3, 4
- Transport, solvent extrusion: 3, 2
- PEP-dependent transporter: 3, 2
- Galactose metabolism: 3, 2
- Mannan Metabolism: 3, 1
- Inositol phosphate metabolism: 3, 2
- Nucleotides and nucleic acids: 3, 2
- Cell Wall/Membrane/Envelope Metabolism: 3, 2
- Benzoate degradation: 2, 1
- Carbohydrate Metabolism: 2, 0
- Riboflavin metabolism: 2, 3
- Selenoamino acid metabolism: 2, 2
- Nucleotides: 2, 2
- Stickland Reaction: 2, 3
- Glycerolipid metabolism: 2, 6
- Other Amino Acid Metabolism: 2, 3
- One carbon pool by folate: 2, 2
- Alternate Carbon, Ascorbate and Aldarate Metabolism: 2, 1
- NAD Metabolism: 2, 2
- Fatty Acid Degradation: 2, 5
- Lysine degradation: 2, 0
- Glucan Metabolism: 2, 2
- Terpenoid backbone biosynthesis: 2, 1
- Mannitol Metabolism: 2, 0
- Nicotinate and nicotinamide metabolism: 2, 1
- Channel-type facilitator: 2, 1
- Biomass and maintenance functions: 2, 1
- TCA cycle: 2, 2
- Inorganic polyphosphates metabolism: 2, 1
- Aminosugar metabolism: 2, 2
- Pantothenate and CoA biosynthesis: 1, 0
- Aminosugars metabolism: 1, 1
- Amino acid metabolism: Cysteine and Methionine metabolism: 1, 1
- IMP Biosynthesis: 1, 2
- Phenylalanine, tyrosine and tryptophan biosynthesis: 1, 2
- Cofactor and Prosthetic Group Biosynthesis, Pantothenate and CoA Biosynthesis: 1, 1
- Alanine, aspartate and glutamate metabolism: 1, 1
- Cell Envelope Biosynthesis, Cellulose Metabolism: 1, 1
- Cellulose Metabolism: 1, 1
- Carbon metabolism: 1, 0
- Heavy Metal Tolerance: 1, 1
- Alternate Carbon and Nitrogen source, D Amino acids Metabolism: 1, 0
- Pyrimidine catabolism: 1, 2
- Methionine Salvage: 1, 0
- Methane metabolism: 1, 1
- Cholesterol metabolism: 1, 2
- Energy Production and Conversion: 1, 1
- Putative Transporters: 1, 1
- Sulfite metabolism: 1, 0
- Citrate cycle (TCA cycle): 1, 1
- Lipids: 1, 1
- Fatty acid elongation: 1, 1
- L-alpha-aminoadipic acid (L-AAA) biosynthesis: 1, 0
- Laminarine Metabolism: 1, 2
- Cofactor biosynthesis: Folate biosynthesis: 1, 1
- beta-Alanine metabolism: 1, 1
- Other: 1, 0
- NO3 transport: 1, 0
- Ubiquinone and other terpenoid-quinone biosynthesis: 1, 0
- ORN transport: 1, 1
- Vitamin B6 metabolism: 1, 0
- Aromatic Acid Breakdown: 1, 0
- Phenylalanine metabolism: 1, 0
- Aromatic Compounds Degradation, Phenylacetyl CoA Catabolom: 1, 0
- Pyruvate metabolism/TCA Reactions: 1, 1
- Calvin cycle/Pentose phosphate pathway: 1, 1
- Propanoate metabolism: 1, 2
- CoA Biosynthesis: 1, 1
- Translation: 1, 2
- Raffinose Metabolism: 1, 1
- Alternate Carbon source: 1, 1
- Oxidoreduction of electron transfer metabolites: 1, 1
- Phosphate and sulfur: 1, 0
- Thiamin Biosynthesis: 1, 1
- Tryptophan metabolism: 1, 4
- Peptidoglycan Metabolism: 1, 1
- Coenzymes and prosthetic groups: 1, 0

Biomass reaction Biomass reaction: 0.000223 10-Formyltetrahydrofolate + 0.513689 L-Alanine + 0.000223 S-Adenosyl-L-methionine + 0.295792 L-Arginine + 0.241055 L-Asparagine + 0.241055 L-Aspartate + 54.1248 ATP + 0.005205 Calcium + 0.005205 Chloride + 0.000576 Coenzyme A + 0.0001 Co2+ + 0.133508 CTP + 0.000709 Copper + 0.09158 L-Cysteine + 0.026166 DATP + 0.027017 DCTP + 0.027017 DGTP + 0.026166 DTTP + 0.000223 Flavin adenine dinucleotide oxidized + 0.006715 Fe2+ + 0.007808 Iron (Fe3+) + 0.26316 L-Glutamine + 0.26316 L-Glutamate + 0.612638 Glycine + 0.215096 GTP + 48.6015 H2O + 0.094738 L-Histidine + 0.290529 L-Isoleucine + 0.195193 Potassium + 0.450531 L-Leucine + 0.343161 L-Lysine + 0.153686 L-Methionine + 0.008675 Magnesium + 0.000223 5,10-Methylenetetrahydrofolate + 0.000691 Manganese + 0.0001 Menaquinol 8 + 0.001831 Nicotinamide adenine dinucleotide + 0.000447 Nicotinamide adenine dinucleotide phosphate + 0.185265 L-Phenylalanine + 0.221055 L-Proline + 0.000223 Pyridoxal 5'-phosphate + 0.000223 Riboflavin C17H20N4O6 + 0.215792 L-Serine + 0.004338 Sulfate + 0.000223 5,6,7,8-Tetrahydrofolate + 0.000223 Thiamine diphosphate + 0.253687 L-Threonine + 0.056843 L-Tryptophan + 0.137896 L-Tyrosine + 0.1 Undecaprenyl-diphospho-N-acetylmuramoyl-(N-acetylglucosamine)-L-ala-D-glu-meso-2,6-diaminopimeloyl-D-ala-D-ala + 0.144104 UTP + 0.423162 L-Valine + 0.000341 Zinc => 53.95 ADP + 53.95 H+ + 53.9457 Phosphate + 0.773903 Diphosphate